One subsystem of KBase model GCF_000270245.1, a genome-scale metabolic model of Microlunatus phosphovorus NM-1: 3 reactions and 4 genes.
The model file names no subsystems; reactions are grouped by the subsystem or pathway that their identifiers have in BiGG, VMH, KEGG or MetaCyc, so a group may be only a fragment of its pathway.

reaction | equation | compartment | EC | gene rule | PMID
(S)-3-Hydroxybutanoyl-CoA:NADP+ oxidoreductase | NADP + (S)-3-Hydroxybutyryl-CoA <=> NADPH + H+ + Acetoacetyl-CoA | cytosol | 1.1.1.157 | MLP_RS01555 | -
4-Carboxymuconolactone carboxy-lyase | H+ + 4-Carboxymuconolactone => CO2 + 3-oxoadipate-enol-lactone | cytosol | 4.1.1.44 | MLP_RS04795 and MLP_RS15725 | -
4-Carboxymethylbut-3-en-4-olide enol-lactonohydrolase | H2O + 3-oxoadipate-enol-lactone => H+ + 3-Oxoadipate | cytosol | 3.1.1.24 | MLP_RS25155 | -

Genes: MLP_RS01555, MLP_RS04795, MLP_RS15725, MLP_RS25155

Subsystem: Benzoate degradation